One subsystem of Mus musculus (SchroederLabWSU/ecMMU1868-TPS), a genome-scale metabolic model of Mus musculus: 155 reactions and 55 genes.

1. Steroid 17Alpha-Monooxygenase
   Proton + Nicotinamide Adenine Dinucleotide Phosphate - Reduced + Oxygen + Pregnenolone -> 17Alpha-Hydroxypregnenolone + Water + Nicotinamide Adenine Dinucleotide Phosphate  (cytoplasm)
   Genes: Cyp17a1

2. 17Alpha-Hydroxypregnenolone Acetaldehyde-Lyase
   17Alpha-Hydroxypregnenolone + 2 Proton + 2 Nicotinamide Adenine Dinucleotide Phosphate - Reduced + Oxygen -> Acetaldehyde + 3Beta-Hydroxyandrost-5-En-17-One + 2 Water + 2 Nicotinamide Adenine Dinucleotide Phosphate  (cytoplasm)
   Genes: Cyp17a1

3. 3Beta-Hydroxy-Delta5-Steroid Dehydrogenase
   3Beta-Hydroxyandrost-5-En-17-One + Nicotinamide Adenine Dinucleotide -> Androst-5-Ene-3,17-Dione + Proton + Nicotinamide Adenine Dinucleotide - Reduced  (cytoplasm)
   Genes: Hsd3b6

4. 3Beta-Hydroxy-Delta5-Steroid Dehydrogenase
   3Beta-Hydroxyandrost-5-En-17-One + Nicotinamide Adenine Dinucleotide -> Androst-5-Ene-3,17-Dione + Proton + Nicotinamide Adenine Dinucleotide - Reduced  (cytoplasm)
   Genes: Hsd3b1

5. 3Beta-Hydroxy-Delta5-Steroid Dehydrogenase
   3Beta-Hydroxyandrost-5-En-17-One + Nicotinamide Adenine Dinucleotide -> Androst-5-Ene-3,17-Dione + Proton + Nicotinamide Adenine Dinucleotide - Reduced  (cytoplasm)
   Genes: Hsd3b5

6. 3Beta-Hydroxy-Delta5-Steroid Dehydrogenase
   3Beta-Hydroxyandrost-5-En-17-One + Nicotinamide Adenine Dinucleotide -> Androst-5-Ene-3,17-Dione + Proton + Nicotinamide Adenine Dinucleotide - Reduced  (cytoplasm)
   Genes: Hsd3b3

7. 3Beta-Hydroxy-Delta5-Steroid Dehydrogenase
   3Beta-Hydroxyandrost-5-En-17-One + Nicotinamide Adenine Dinucleotide -> Androst-5-Ene-3,17-Dione + Proton + Nicotinamide Adenine Dinucleotide - Reduced  (cytoplasm)
   Genes: Hsd3b2

8. 3Beta-Hydroxy-Delta5-Steroid Dehydrogenase
   3Beta-Hydroxyandrost-5-En-17-One + Nicotinamide Adenine Dinucleotide -> Androst-5-Ene-3,17-Dione + Proton + Nicotinamide Adenine Dinucleotide - Reduced  (cytoplasm)
   Genes: Hsd3b4

9. 3Beta-Hydroxy-Delta5-Steroid Dehydrogenase
   3Beta-Hydroxyandrost-5-En-17-One + Nicotinamide Adenine Dinucleotide -> Androst-5-Ene-3,17-Dione + Proton + Nicotinamide Adenine Dinucleotide - Reduced  (cytoplasm)
   Genes: Hsd3b8

10. Alcohol Sulfotransferase
   17Alpha-Hydroxypregnenolone + 3'-Phosphoadenylyl Sulfate -> 17Alpha-Hydroxypregnenolone Sulfate + Proton + Adenosine 3,5-Bismonophosphate  (cytoplasm)
   Genes: Sult2b1

11. 3Beta-Hydroxy-Delta5-Steroid Dehydrogenase
   17Alpha-Hydroxypregnenolone + Nicotinamide Adenine Dinucleotide -> Pregn-5-Ene-3,20-Dione-17-Ol + Proton + Nicotinamide Adenine Dinucleotide - Reduced  (cytoplasm)
   Genes: Hsd3b6

12. Steroid Delta-Isomerase
   Pregn-5-Ene-3,20-Dione-17-Ol -> 17Alpha-Hydroxyprogesterone  (cytoplasm)
   Genes: Hsd3b6

13. Steroid Delta-Isomerase
   Pregn-5-Ene-3,20-Dione-17-Ol -> 17Alpha-Hydroxyprogesterone  (cytoplasm)
   Genes: Hsd3b1

14. Steroid Delta-Isomerase
   Pregn-5-Ene-3,20-Dione-17-Ol -> 17Alpha-Hydroxyprogesterone  (cytoplasm)
   Genes: Hsd3b5

15. Steroid Delta-Isomerase
   Pregn-5-Ene-3,20-Dione-17-Ol -> 17Alpha-Hydroxyprogesterone  (cytoplasm)
   Genes: Hsd3b3

16. Steroid Delta-Isomerase
   Pregn-5-Ene-3,20-Dione-17-Ol -> 17Alpha-Hydroxyprogesterone  (cytoplasm)
   Genes: Hsd3b2

17. Steroid Delta-Isomerase
   Pregn-5-Ene-3,20-Dione-17-Ol -> 17Alpha-Hydroxyprogesterone  (cytoplasm)
   Genes: Hsd3b4

18. Steroid Delta-Isomerase
   Pregn-5-Ene-3,20-Dione-17-Ol -> 17Alpha-Hydroxyprogesterone  (cytoplasm)
   Genes: Hsd3b8

19. 3Beta-Hydroxy-Delta5-Steroid Dehydrogenase
   17Alpha-Hydroxypregnenolone + Nicotinamide Adenine Dinucleotide -> Pregn-5-Ene-3,20-Dione-17-Ol + Proton + Nicotinamide Adenine Dinucleotide - Reduced  (cytoplasm)
   Genes: Hsd3b1

20. 3Beta-Hydroxy-Delta5-Steroid Dehydrogenase
   17Alpha-Hydroxypregnenolone + Nicotinamide Adenine Dinucleotide -> Pregn-5-Ene-3,20-Dione-17-Ol + Proton + Nicotinamide Adenine Dinucleotide - Reduced  (cytoplasm)
   Genes: Hsd3b5

21. 3Beta-Hydroxy-Delta5-Steroid Dehydrogenase
   17Alpha-Hydroxypregnenolone + Nicotinamide Adenine Dinucleotide -> Pregn-5-Ene-3,20-Dione-17-Ol + Proton + Nicotinamide Adenine Dinucleotide - Reduced  (cytoplasm)
   Genes: Hsd3b3

22. 3Beta-Hydroxy-Delta5-Steroid Dehydrogenase
   17Alpha-Hydroxypregnenolone + Nicotinamide Adenine Dinucleotide -> Pregn-5-Ene-3,20-Dione-17-Ol + Proton + Nicotinamide Adenine Dinucleotide - Reduced  (cytoplasm)
   Genes: Hsd3b2

23. 3Beta-Hydroxy-Delta5-Steroid Dehydrogenase
   17Alpha-Hydroxypregnenolone + Nicotinamide Adenine Dinucleotide -> Pregn-5-Ene-3,20-Dione-17-Ol + Proton + Nicotinamide Adenine Dinucleotide - Reduced  (cytoplasm)
   Genes: Hsd3b4

24. 3Beta-Hydroxy-Delta5-Steroid Dehydrogenase
   17Alpha-Hydroxypregnenolone + Nicotinamide Adenine Dinucleotide -> Pregn-5-Ene-3,20-Dione-17-Ol + Proton + Nicotinamide Adenine Dinucleotide - Reduced  (cytoplasm)
   Genes: Hsd3b8

25. 3Beta-Hydroxy-Delta5-Steroid Dehydrogenase
   3Beta-Hydroxyandrost-5-En-17-One + Nicotinamide Adenine Dinucleotide -> Androst-5-Ene-3,17-Dione + Proton + Nicotinamide Adenine Dinucleotide - Reduced  (endoplasmic_reticulum)
   Genes: Hsd3b6

26. 3Beta-Hydroxy-Delta5-Steroid Dehydrogenase
   3Beta-Hydroxyandrost-5-En-17-One + Nicotinamide Adenine Dinucleotide -> Androst-5-Ene-3,17-Dione + Proton + Nicotinamide Adenine Dinucleotide - Reduced  (endoplasmic_reticulum)
   Genes: Hsd3b1

27. 3Beta-Hydroxy-Delta5-Steroid Dehydrogenase
   3Beta-Hydroxyandrost-5-En-17-One + Nicotinamide Adenine Dinucleotide -> Androst-5-Ene-3,17-Dione + Proton + Nicotinamide Adenine Dinucleotide - Reduced  (endoplasmic_reticulum)
   Genes: Hsd3b5

28. 3Beta-Hydroxy-Delta5-Steroid Dehydrogenase
   3Beta-Hydroxyandrost-5-En-17-One + Nicotinamide Adenine Dinucleotide -> Androst-5-Ene-3,17-Dione + Proton + Nicotinamide Adenine Dinucleotide - Reduced  (endoplasmic_reticulum)
   Genes: Hsd3b3

29. 3Beta-Hydroxy-Delta5-Steroid Dehydrogenase
   3Beta-Hydroxyandrost-5-En-17-One + Nicotinamide Adenine Dinucleotide -> Androst-5-Ene-3,17-Dione + Proton + Nicotinamide Adenine Dinucleotide - Reduced  (endoplasmic_reticulum)
   Genes: Hsd3b2

30. 3Beta-Hydroxy-Delta5-Steroid Dehydrogenase
   3Beta-Hydroxyandrost-5-En-17-One + Nicotinamide Adenine Dinucleotide -> Androst-5-Ene-3,17-Dione + Proton + Nicotinamide Adenine Dinucleotide - Reduced  (endoplasmic_reticulum)
   Genes: Hsd3b4

31. 3Beta-Hydroxy-Delta5-Steroid Dehydrogenase
   3Beta-Hydroxyandrost-5-En-17-One + Nicotinamide Adenine Dinucleotide -> Androst-5-Ene-3,17-Dione + Proton + Nicotinamide Adenine Dinucleotide - Reduced  (endoplasmic_reticulum)
   Genes: Hsd3b8

32. Steroid Delta-Isomerase
   Nicotinamide Adenine Dinucleotide + Testosterone -> Androst-4-Ene-3,17-Dione + Proton + Nicotinamide Adenine Dinucleotide - Reduced  (cytoplasm)
   Genes: Hsd3b6

33. Delta4-3-Oxosteroid 5Beta-Reductase
   Androst-4-Ene-3,17-Dione + Proton + Nicotinamide Adenine Dinucleotide Phosphate - Reduced -> 5Alpha-Androstane-3,17-Dione + Nicotinamide Adenine Dinucleotide Phosphate  (cytoplasm)
   Genes: Akr1d1

34. Delta4-3-Oxosteroid 5Beta-Reductase (reversible)
   5Alpha-Androstane-3,17-Dione + Nicotinamide Adenine Dinucleotide Phosphate -> Androst-4-Ene-3,17-Dione + Proton + Nicotinamide Adenine Dinucleotide Phosphate - Reduced  (cytoplasm)
   Genes: Akr1d1

35. 3 (Or 17)Alpha-Hydroxysteroid Dehydrogenase
   5Alpha-Androstane-3,17-Dione + Proton + Nicotinamide Adenine Dinucleotide - Reduced -> Androsterone + Nicotinamide Adenine Dinucleotide  (cytoplasm)
   Genes: Akr1c21

36. Steryl-Sulfatase
   Androsterone + Proton + Sulfate -> Androsterone Sulfate + Water  (cytoplasm)
   Genes: Sts

37. Steryl-Sulfatase (reversible)
   Androsterone Sulfate + Water -> Androsterone + Proton + Sulfate  (cytoplasm)
   Genes: Sts

38. Steryl-Sulfatase
   17Beta-Hydroxy-5Alpha-Androstan-3-One + Proton + Sulfate -> 5Alpha-Dihydrotestosterone Sulfate + Water  (cytoplasm)
   Genes: Sts

39. Steryl-Sulfatase (reversible)
   5Alpha-Dihydrotestosterone Sulfate + Water -> 17Beta-Hydroxy-5Alpha-Androstan-3-One + Proton + Sulfate  (cytoplasm)
   Genes: Sts

40. 3Alpha-Hydroxysteroid 3-Dehydrogenase (Si-Specific) (reversible)
   17Beta-Hydroxy-5Alpha-Androstan-3-One + Proton + Nicotinamide Adenine Dinucleotide Phosphate - Reduced -> 5Alpha-Androstane-3Alpha,17Beta-Diol + Nicotinamide Adenine Dinucleotide Phosphate  (cytoplasm)

41. 3Alpha-Hydroxysteroid 3-Dehydrogenase (Si-Specific)
   5Alpha-Androstane-3Alpha,17Beta-Diol + Nicotinamide Adenine Dinucleotide Phosphate -> 17Beta-Hydroxy-5Alpha-Androstan-3-One + Proton + Nicotinamide Adenine Dinucleotide Phosphate - Reduced  (cytoplasm)

42. 3 (Or 17)Alpha-Hydroxysteroid Dehydrogenase
   5Alpha-Androstane-3,17-Dione + Proton + Nicotinamide Adenine Dinucleotide - Reduced -> Androsterone + Nicotinamide Adenine Dinucleotide  (cytoplasm)
   Genes: Akr1c18

43. 3 (Or 17)Alpha-Hydroxysteroid Dehydrogenase
   5Alpha-Androstane-3,17-Dione + Proton + Nicotinamide Adenine Dinucleotide - Reduced -> Androsterone + Nicotinamide Adenine Dinucleotide  (cytoplasm)
   Genes: Akr1c6

44. 3 (Or 17)Alpha-Hydroxysteroid Dehydrogenase
   5Alpha-Androstane-3,17-Dione + Proton + Nicotinamide Adenine Dinucleotide Phosphate - Reduced -> Androsterone + Nicotinamide Adenine Dinucleotide Phosphate  (cytoplasm)
   Genes: Akr1c21

45. 3 (Or 17)Alpha-Hydroxysteroid Dehydrogenase
   5Alpha-Androstane-3,17-Dione + Proton + Nicotinamide Adenine Dinucleotide Phosphate - Reduced -> Androsterone + Nicotinamide Adenine Dinucleotide Phosphate  (cytoplasm)
   Genes: Akr1c18

46. 3 (Or 17)Alpha-Hydroxysteroid Dehydrogenase
   5Alpha-Androstane-3,17-Dione + Proton + Nicotinamide Adenine Dinucleotide Phosphate - Reduced -> Androsterone + Nicotinamide Adenine Dinucleotide Phosphate  (cytoplasm)
   Genes: Akr1c6

47. Steroid Delta-Isomerase
   Nicotinamide Adenine Dinucleotide + Testosterone -> Androst-4-Ene-3,17-Dione + Proton + Nicotinamide Adenine Dinucleotide - Reduced  (cytoplasm)
   Genes: Hsd3b1

48. Steroid Delta-Isomerase
   Nicotinamide Adenine Dinucleotide + Testosterone -> Androst-4-Ene-3,17-Dione + Proton + Nicotinamide Adenine Dinucleotide - Reduced  (cytoplasm)
   Genes: Hsd3b5

49. Steroid Delta-Isomerase
   Nicotinamide Adenine Dinucleotide + Testosterone -> Androst-4-Ene-3,17-Dione + Proton + Nicotinamide Adenine Dinucleotide - Reduced  (cytoplasm)
   Genes: Hsd3b3

50. Steroid Delta-Isomerase
   Nicotinamide Adenine Dinucleotide + Testosterone -> Androst-4-Ene-3,17-Dione + Proton + Nicotinamide Adenine Dinucleotide - Reduced  (cytoplasm)
   Genes: Hsd3b2

51. Steroid Delta-Isomerase
   Nicotinamide Adenine Dinucleotide + Testosterone -> Androst-4-Ene-3,17-Dione + Proton + Nicotinamide Adenine Dinucleotide - Reduced  (cytoplasm)
   Genes: Hsd3b4

52. Steroid Delta-Isomerase
   Nicotinamide Adenine Dinucleotide + Testosterone -> Androst-4-Ene-3,17-Dione + Proton + Nicotinamide Adenine Dinucleotide - Reduced  (cytoplasm)
   Genes: Hsd3b8

53. Steroid Delta-Isomerase
   Nicotinamide Adenine Dinucleotide + Testosterone -> Androst-4-Ene-3,17-Dione + Proton + Nicotinamide Adenine Dinucleotide - Reduced  (endoplasmic_reticulum)
   Genes: Hsd3b6

54. Steroid Delta-Isomerase
   Nicotinamide Adenine Dinucleotide + Testosterone -> Androst-4-Ene-3,17-Dione + Proton + Nicotinamide Adenine Dinucleotide - Reduced  (endoplasmic_reticulum)
   Genes: Hsd3b1

55. Steroid Delta-Isomerase
   Nicotinamide Adenine Dinucleotide + Testosterone -> Androst-4-Ene-3,17-Dione + Proton + Nicotinamide Adenine Dinucleotide - Reduced  (endoplasmic_reticulum)
   Genes: Hsd3b5

56. Steroid Delta-Isomerase
   Nicotinamide Adenine Dinucleotide + Testosterone -> Androst-4-Ene-3,17-Dione + Proton + Nicotinamide Adenine Dinucleotide - Reduced  (endoplasmic_reticulum)
   Genes: Hsd3b3

57. Steroid Delta-Isomerase
   Nicotinamide Adenine Dinucleotide + Testosterone -> Androst-4-Ene-3,17-Dione + Proton + Nicotinamide Adenine Dinucleotide - Reduced  (endoplasmic_reticulum)
   Genes: Hsd3b2

58. Steroid Delta-Isomerase
   Nicotinamide Adenine Dinucleotide + Testosterone -> Androst-4-Ene-3,17-Dione + Proton + Nicotinamide Adenine Dinucleotide - Reduced  (endoplasmic_reticulum)
   Genes: Hsd3b4

59. Steroid Delta-Isomerase
   Nicotinamide Adenine Dinucleotide + Testosterone -> Androst-4-Ene-3,17-Dione + Proton + Nicotinamide Adenine Dinucleotide - Reduced  (endoplasmic_reticulum)
   Genes: Hsd3b8

60. 3-Oxo-5Alpha-Steroid 4-Dehydrogenase (NADP+)
   Proton + Nicotinamide Adenine Dinucleotide Phosphate - Reduced + Testosterone -> 17Beta-Hydroxy-5Alpha-Androstan-3-One + Nicotinamide Adenine Dinucleotide Phosphate  (cytoplasm)
   Genes: Srd5a2

61. 3-Oxo-5Alpha-Steroid 4-Dehydrogenase (NADP+)
   Proton + Nicotinamide Adenine Dinucleotide Phosphate - Reduced + Testosterone -> 17Beta-Hydroxy-5Alpha-Androstan-3-One + Nicotinamide Adenine Dinucleotide Phosphate  (cytoplasm)
   Genes: Srd5a3

62. 3-Oxo-5Alpha-Steroid 4-Dehydrogenase (NADP+)
   Proton + Nicotinamide Adenine Dinucleotide Phosphate - Reduced + Testosterone -> 17Beta-Hydroxy-5Alpha-Androstan-3-One + Nicotinamide Adenine Dinucleotide Phosphate  (cytoplasm)
   Genes: Srd5a1

63. Unspecific Monooxygenase
   Proton + Nicotinamide Adenine Dinucleotide Phosphate - Reduced + Oxygen + Testosterone -> Water + Nicotinamide Adenine Dinucleotide Phosphate + W Hydroxy Testosterone  (cytoplasm)
   Genes: Cyp2d22

64. Unspecific Monooxygenase
   Proton + Nicotinamide Adenine Dinucleotide Phosphate - Reduced + Oxygen + Testosterone -> Water + Nicotinamide Adenine Dinucleotide Phosphate + W Hydroxy Testosterone  (cytoplasm)
   Genes: Cyp19a1

65. Unspecific Monooxygenase
   Proton + Nicotinamide Adenine Dinucleotide Phosphate - Reduced + Oxygen + Testosterone -> Water + Nicotinamide Adenine Dinucleotide Phosphate + W Hydroxy Testosterone  (cytoplasm)
   Genes: Cyp1b1

66. Unspecific Monooxygenase
   Proton + Nicotinamide Adenine Dinucleotide Phosphate - Reduced + Oxygen + Testosterone -> Water + Nicotinamide Adenine Dinucleotide Phosphate + W Hydroxy Testosterone  (cytoplasm)
   Genes: Cyp2c66

67. Unspecific Monooxygenase
   Proton + Nicotinamide Adenine Dinucleotide Phosphate - Reduced + Oxygen + Testosterone -> Water + Nicotinamide Adenine Dinucleotide Phosphate + W Hydroxy Testosterone  (cytoplasm)
   Genes: Cyp2c65

68. Unspecific Monooxygenase
   Proton + Nicotinamide Adenine Dinucleotide Phosphate - Reduced + Oxygen + Testosterone -> Water + Nicotinamide Adenine Dinucleotide Phosphate + W Hydroxy Testosterone  (cytoplasm)
   Genes: Cyp2c38

69. Unspecific Monooxygenase
   Proton + Nicotinamide Adenine Dinucleotide Phosphate - Reduced + Oxygen + Testosterone -> Water + Nicotinamide Adenine Dinucleotide Phosphate + W Hydroxy Testosterone  (cytoplasm)
   Genes: Cyp2c29

70. Unspecific Monooxygenase
   Proton + Nicotinamide Adenine Dinucleotide Phosphate - Reduced + Oxygen + Testosterone -> Water + Nicotinamide Adenine Dinucleotide Phosphate + W Hydroxy Testosterone  (cytoplasm)
   Genes: Cyp2c39

71. Unspecific Monooxygenase
   Proton + Nicotinamide Adenine Dinucleotide Phosphate - Reduced + Oxygen + Testosterone -> Water + Nicotinamide Adenine Dinucleotide Phosphate + W Hydroxy Testosterone  (cytoplasm)
   Genes: Cyp1a1

72. Unspecific Monooxygenase
   Proton + Nicotinamide Adenine Dinucleotide Phosphate - Reduced + Oxygen + Testosterone -> Water + Nicotinamide Adenine Dinucleotide Phosphate + W Hydroxy Testosterone  (cytoplasm)
   Genes: Cyp1a2

73. Unspecific Monooxygenase
   Proton + Nicotinamide Adenine Dinucleotide Phosphate - Reduced + Oxygen + Testosterone -> Water + Nicotinamide Adenine Dinucleotide Phosphate + W Hydroxy Testosterone  (cytoplasm)
   Genes: Cyp4b1

74. Unspecific Monooxygenase
   Proton + Nicotinamide Adenine Dinucleotide Phosphate - Reduced + Oxygen + Testosterone -> Water + Nicotinamide Adenine Dinucleotide Phosphate + W Hydroxy Testosterone  (cytoplasm)
   Genes: Cyp3a41b

75. Unspecific Monooxygenase
   Proton + Nicotinamide Adenine Dinucleotide Phosphate - Reduced + Oxygen + Testosterone -> Water + Nicotinamide Adenine Dinucleotide Phosphate + W Hydroxy Testosterone  (cytoplasm)
   Genes: Cyp2u1

76. Unspecific Monooxygenase
   Proton + Nicotinamide Adenine Dinucleotide Phosphate - Reduced + Oxygen + Testosterone -> Water + Nicotinamide Adenine Dinucleotide Phosphate + W Hydroxy Testosterone  (cytoplasm)
   Genes: Cyp3a25

77. Unspecific Monooxygenase
   Proton + Nicotinamide Adenine Dinucleotide Phosphate - Reduced + Oxygen + Testosterone -> Water + Nicotinamide Adenine Dinucleotide Phosphate + W Hydroxy Testosterone  (cytoplasm)
   Genes: Cyp3a13

78. Unspecific Monooxygenase
   Proton + Nicotinamide Adenine Dinucleotide Phosphate - Reduced + Oxygen + Testosterone -> Water + Nicotinamide Adenine Dinucleotide Phosphate + W Hydroxy Testosterone  (cytoplasm)
   Genes: Cyp3a59

79. Unspecific Monooxygenase
   Proton + Nicotinamide Adenine Dinucleotide Phosphate - Reduced + Oxygen + Testosterone -> Water + Nicotinamide Adenine Dinucleotide Phosphate + W Hydroxy Testosterone  (cytoplasm)
   Genes: Cyp3a57

80. Unspecific Monooxygenase
   Proton + Nicotinamide Adenine Dinucleotide Phosphate - Reduced + Oxygen + Testosterone -> Water + Nicotinamide Adenine Dinucleotide Phosphate + W Hydroxy Testosterone  (cytoplasm)
   Genes: Cyp2s1

81. Unspecific Monooxygenase
   Proton + Nicotinamide Adenine Dinucleotide Phosphate - Reduced + Oxygen + Testosterone -> Water + Nicotinamide Adenine Dinucleotide Phosphate + W Hydroxy Testosterone  (cytoplasm)
   Genes: Cyp4f40

82. Unspecific Monooxygenase
   Proton + Nicotinamide Adenine Dinucleotide Phosphate - Reduced + Oxygen + Testosterone -> Water + Nicotinamide Adenine Dinucleotide Phosphate + W Hydroxy Testosterone  (cytoplasm)
   Genes: Cyp4f14

83. Unspecific Monooxygenase
   Proton + Nicotinamide Adenine Dinucleotide Phosphate - Reduced + Oxygen + Testosterone -> Water + Nicotinamide Adenine Dinucleotide Phosphate + W Hydroxy Testosterone  (cytoplasm)
   Genes: Cyp4x1

84. Unspecific Monooxygenase
   Proton + Nicotinamide Adenine Dinucleotide Phosphate - Reduced + Oxygen + Testosterone -> Water + Nicotinamide Adenine Dinucleotide Phosphate + W Hydroxy Testosterone  (cytoplasm)
   Genes: Cyp4f15

85. Unspecific Monooxygenase
   Proton + Nicotinamide Adenine Dinucleotide Phosphate - Reduced + Oxygen + Testosterone -> Water + Nicotinamide Adenine Dinucleotide Phosphate + W Hydroxy Testosterone  (cytoplasm)
   Genes: Cyp3a11

86. Unspecific Monooxygenase
   Proton + Nicotinamide Adenine Dinucleotide Phosphate - Reduced + Oxygen + Testosterone -> Water + Nicotinamide Adenine Dinucleotide Phosphate + W Hydroxy Testosterone  (cytoplasm)
   Genes: Cyp2b10

87. Unspecific Monooxygenase
   Proton + Nicotinamide Adenine Dinucleotide Phosphate - Reduced + Oxygen + Testosterone -> Water + Nicotinamide Adenine Dinucleotide Phosphate + W Hydroxy Testosterone  (cytoplasm)
   Genes: Cyp2f2

88. Unspecific Monooxygenase
   Proton + Nicotinamide Adenine Dinucleotide Phosphate - Reduced + Oxygen + Testosterone -> Water + Nicotinamide Adenine Dinucleotide Phosphate + W Hydroxy Testosterone  (cytoplasm)
   Genes: Cyp2a4

89. Unspecific Monooxygenase
   Proton + Nicotinamide Adenine Dinucleotide Phosphate - Reduced + Oxygen + Testosterone -> Water + Nicotinamide Adenine Dinucleotide Phosphate + W Hydroxy Testosterone  (cytoplasm)
   Genes: Cyp2a5

90. Unspecific Monooxygenase
   Proton + Nicotinamide Adenine Dinucleotide Phosphate - Reduced + Oxygen + Testosterone -> Water + Nicotinamide Adenine Dinucleotide Phosphate + W Hydroxy Testosterone  (cytoplasm)
   Genes: Cyp3a41a

91. Unspecific Monooxygenase
   Proton + Nicotinamide Adenine Dinucleotide Phosphate - Reduced + Oxygen + Testosterone -> Water + Nicotinamide Adenine Dinucleotide Phosphate + W Hydroxy Testosterone  (cytoplasm)
   Genes: Cyp3a44

92. Unspecific Monooxygenase
   Proton + Nicotinamide Adenine Dinucleotide Phosphate - Reduced + Oxygen + Testosterone -> Water + Nicotinamide Adenine Dinucleotide Phosphate + W Hydroxy Testosterone  (cytoplasm)
   Genes: Cyp3a16

93. Unspecific Monooxygenase
   Proton + Nicotinamide Adenine Dinucleotide Phosphate - Reduced + Oxygen + Testosterone -> Water + Nicotinamide Adenine Dinucleotide Phosphate + W Hydroxy Testosterone  (cytoplasm)
   Genes: Cyp2c55

94. Unspecific Monooxygenase
   Proton + Nicotinamide Adenine Dinucleotide Phosphate - Reduced + Oxygen + Testosterone -> Water + Nicotinamide Adenine Dinucleotide Phosphate + W Hydroxy Testosterone  (cytoplasm)
   Genes: Cyp2e1

95. Unspecific Monooxygenase
   Proton + Nicotinamide Adenine Dinucleotide Phosphate - Reduced + Oxygen + Testosterone -> Water + Nicotinamide Adenine Dinucleotide Phosphate + W Hydroxy Testosterone  (cytoplasm)
   Genes: Cyp2j6

96. Quinine 3-Monooxygenase, EC 1.14.14.1
   Estrone + Proton + Nicotinamide Adenine Dinucleotide Phosphate - Reduced + Oxygen -> 2-Hydroxyestrone + Water + Nicotinamide Adenine Dinucleotide Phosphate  (cytoplasm)

97. Catechol O-Methyltransferase, EC 2.1.1.6
   2-Hydroxyestrone + S-Adenosyl-L-Methionine -> 2-Methoxyestrone + S-Adenosyl-L-Homocysteine + Proton  (cytoplasm)

98. Catechol O-Methyltransferase (reversible), EC 2.1.1.6
   2-Methoxyestrone + S-Adenosyl-L-Homocysteine + Proton -> 2-Hydroxyestrone + S-Adenosyl-L-Methionine  (cytoplasm)

99. Catechol O-Methyltransferase, EC 2.1.1.6
   2-Hydroxyestradiol + S-Adenosyl-L-Methionine -> 2-Methoxyestradiol-17Beta + S-Adenosyl-L-Homocysteine + Proton  (cytoplasm)

100. Catechol O-Methyltransferase (reversible), EC 2.1.1.6
   2-Methoxyestradiol-17Beta + S-Adenosyl-L-Homocysteine + Proton -> 2-Hydroxyestradiol + S-Adenosyl-L-Methionine  (cytoplasm)

101. Quinine 3-Monooxygenase
   Estradiol + Proton + Nicotinamide Adenine Dinucleotide Phosphate - Reduced + Oxygen -> Water + 4-Hydroxyestradiol + Nicotinamide Adenine Dinucleotide Phosphate  (cytoplasm)

102. Peroxidase (reversible)
   Hydrogen Peroxide + 4-Hydroxyestradiol -> 17Beta-Estradiol-3,4-Semiquinone + 2 Water  (cytoplasm)
   Genes: Mpo

103. Peroxidase
   17Beta-Estradiol-3,4-Semiquinone + 2 Water -> Hydrogen Peroxide + 4-Hydroxyestradiol  (cytoplasm)
   Genes: Mpo

104. Peroxidase (reversible)
   Hydrogen Peroxide + 4-Hydroxyestradiol -> 17Beta-Estradiol-3,4-Semiquinone + 2 Water  (cytoplasm)
   Genes: Tpo

105. Peroxidase
   17Beta-Estradiol-3,4-Semiquinone + 2 Water -> Hydrogen Peroxide + 4-Hydroxyestradiol  (cytoplasm)
   Genes: Tpo

106. Peroxidase (reversible)
   Hydrogen Peroxide + 4-Hydroxyestradiol -> 17Beta-Estradiol-3,4-Semiquinone + 2 Water  (cytoplasm)
   Genes: Prdx6

107. Peroxidase
   17Beta-Estradiol-3,4-Semiquinone + 2 Water -> Hydrogen Peroxide + 4-Hydroxyestradiol  (cytoplasm)
   Genes: Prdx6

108. Peroxidase (reversible)
   Hydrogen Peroxide + 4-Hydroxyestradiol -> 17Beta-Estradiol-3,4-Semiquinone + 2 Water  (cytoplasm)
   Genes: Lpo

109. Peroxidase
   17Beta-Estradiol-3,4-Semiquinone + 2 Water -> Hydrogen Peroxide + 4-Hydroxyestradiol  (cytoplasm)
   Genes: Lpo

110. Peroxidase (reversible)
   Hydrogen Peroxide + 4-Hydroxyestradiol -> 17Beta-Estradiol-3,4-Semiquinone + 2 Water  (cytoplasm)
   Genes: Epx

111. Peroxidase
   17Beta-Estradiol-3,4-Semiquinone + 2 Water -> Hydrogen Peroxide + 4-Hydroxyestradiol  (cytoplasm)
   Genes: Epx

112. Unspecific Monooxygenase, EC 1.14.13.-, 1.14.14.1
   Estrone + Proton + Nicotinamide Adenine Dinucleotide Phosphate - Reduced + Oxygen -> 16Alpha-Hydroxyestrone + Water + Nicotinamide Adenine Dinucleotide Phosphate  (cytoplasm)

113. Unspecific Monooxygenase, EC 1.14.13.-, 1.14.14.1
   Estrone + Proton + Nicotinamide Adenine Dinucleotide Phosphate - Reduced + Oxygen -> 16Alpha-Hydroxyestrone + Water + Nicotinamide Adenine Dinucleotide Phosphate  (endoplasmic_reticulum)
   Genes: Cyp1a1

114. Unspecific Monooxygenase, EC 1.14.13.-, 1.14.14.1
   Estrone + Proton + Nicotinamide Adenine Dinucleotide Phosphate - Reduced + Oxygen -> 16Alpha-Hydroxyestrone + Water + Nicotinamide Adenine Dinucleotide Phosphate  (endoplasmic_reticulum)
   Genes: Cyp3a57

115. Unspecific Monooxygenase, EC 1.14.13.-, 1.14.14.1
   Estrone + Proton + Nicotinamide Adenine Dinucleotide Phosphate - Reduced + Oxygen -> 16Alpha-Hydroxyestrone + Water + Nicotinamide Adenine Dinucleotide Phosphate  (endoplasmic_reticulum)
   Genes: Cyp3a41b

116. Unspecific Monooxygenase, EC 1.14.13.-, 1.14.14.1
   Estrone + Proton + Nicotinamide Adenine Dinucleotide Phosphate - Reduced + Oxygen -> 16Alpha-Hydroxyestrone + Water + Nicotinamide Adenine Dinucleotide Phosphate  (endoplasmic_reticulum)
   Genes: Cyp2c38

117. Unspecific Monooxygenase, EC 1.14.13.-, 1.14.14.1
   Estrone + Proton + Nicotinamide Adenine Dinucleotide Phosphate - Reduced + Oxygen -> 16Alpha-Hydroxyestrone + Water + Nicotinamide Adenine Dinucleotide Phosphate  (endoplasmic_reticulum)
   Genes: Cyp2c29

118. Unspecific Monooxygenase, EC 1.14.13.-, 1.14.14.1
   Estrone + Proton + Nicotinamide Adenine Dinucleotide Phosphate - Reduced + Oxygen -> 16Alpha-Hydroxyestrone + Water + Nicotinamide Adenine Dinucleotide Phosphate  (endoplasmic_reticulum)
   Genes: Cyp2c39

119. Unspecific Monooxygenase, EC 1.14.13.-, 1.14.14.1
   Estrone + Proton + Nicotinamide Adenine Dinucleotide Phosphate - Reduced + Oxygen -> 16Alpha-Hydroxyestrone + Water + Nicotinamide Adenine Dinucleotide Phosphate  (endoplasmic_reticulum)
   Genes: Cyp2d22

120. Unspecific Monooxygenase, EC 1.14.13.-, 1.14.14.1
   Estrone + Proton + Nicotinamide Adenine Dinucleotide Phosphate - Reduced + Oxygen -> 16Alpha-Hydroxyestrone + Water + Nicotinamide Adenine Dinucleotide Phosphate  (endoplasmic_reticulum)
   Genes: Cyp2a4

121. Unspecific Monooxygenase, EC 1.14.13.-, 1.14.14.1
   Estrone + Proton + Nicotinamide Adenine Dinucleotide Phosphate - Reduced + Oxygen -> 16Alpha-Hydroxyestrone + Water + Nicotinamide Adenine Dinucleotide Phosphate  (endoplasmic_reticulum)
   Genes: Cyp2a5

122. Unspecific Monooxygenase, EC 1.14.13.-, 1.14.14.1
   Estrone + Proton + Nicotinamide Adenine Dinucleotide Phosphate - Reduced + Oxygen -> 16Alpha-Hydroxyestrone + Water + Nicotinamide Adenine Dinucleotide Phosphate  (endoplasmic_reticulum)
   Genes: Cyp19a1

123. Unspecific Monooxygenase, EC 1.14.13.-, 1.14.14.1
   Estrone + Proton + Nicotinamide Adenine Dinucleotide Phosphate - Reduced + Oxygen -> 16Alpha-Hydroxyestrone + Water + Nicotinamide Adenine Dinucleotide Phosphate  (endoplasmic_reticulum)
   Genes: Cyp2c66

124. Unspecific Monooxygenase, EC 1.14.13.-, 1.14.14.1
   Estrone + Proton + Nicotinamide Adenine Dinucleotide Phosphate - Reduced + Oxygen -> 16Alpha-Hydroxyestrone + Water + Nicotinamide Adenine Dinucleotide Phosphate  (endoplasmic_reticulum)
   Genes: Cyp1a2

125. Unspecific Monooxygenase, EC 1.14.13.-, 1.14.14.1
   Estrone + Proton + Nicotinamide Adenine Dinucleotide Phosphate - Reduced + Oxygen -> 16Alpha-Hydroxyestrone + Water + Nicotinamide Adenine Dinucleotide Phosphate  (endoplasmic_reticulum)
   Genes: Cyp2c65

126. Unspecific Monooxygenase, EC 1.14.13.-, 1.14.14.1
   Estrone + Proton + Nicotinamide Adenine Dinucleotide Phosphate - Reduced + Oxygen -> 16Alpha-Hydroxyestrone + Water + Nicotinamide Adenine Dinucleotide Phosphate  (endoplasmic_reticulum)
   Genes: Cyp4b1

127. Unspecific Monooxygenase, EC 1.14.13.-, 1.14.14.1
   Estrone + Proton + Nicotinamide Adenine Dinucleotide Phosphate - Reduced + Oxygen -> 16Alpha-Hydroxyestrone + Water + Nicotinamide Adenine Dinucleotide Phosphate  (endoplasmic_reticulum)
   Genes: Cyp2b10

128. Unspecific Monooxygenase, EC 1.14.13.-, 1.14.14.1
   Estrone + Proton + Nicotinamide Adenine Dinucleotide Phosphate - Reduced + Oxygen -> 16Alpha-Hydroxyestrone + Water + Nicotinamide Adenine Dinucleotide Phosphate  (endoplasmic_reticulum)
   Genes: Cyp3a41a

129. Unspecific Monooxygenase, EC 1.14.13.-, 1.14.14.1
   Estrone + Proton + Nicotinamide Adenine Dinucleotide Phosphate - Reduced + Oxygen -> 16Alpha-Hydroxyestrone + Water + Nicotinamide Adenine Dinucleotide Phosphate  (endoplasmic_reticulum)
   Genes: Cyp2f2

130. Unspecific Monooxygenase, EC 1.14.13.-, 1.14.14.1
   Estrone + Proton + Nicotinamide Adenine Dinucleotide Phosphate - Reduced + Oxygen -> 16Alpha-Hydroxyestrone + Water + Nicotinamide Adenine Dinucleotide Phosphate  (endoplasmic_reticulum)
   Genes: Cyp2c55

131. Unspecific Monooxygenase, EC 1.14.13.-, 1.14.14.1
   Estrone + Proton + Nicotinamide Adenine Dinucleotide Phosphate - Reduced + Oxygen -> 16Alpha-Hydroxyestrone + Water + Nicotinamide Adenine Dinucleotide Phosphate  (endoplasmic_reticulum)
   Genes: Cyp2j6

132. Unspecific Monooxygenase, EC 1.14.13.-, 1.14.14.1
   Estrone + Proton + Nicotinamide Adenine Dinucleotide Phosphate - Reduced + Oxygen -> 16Alpha-Hydroxyestrone + Water + Nicotinamide Adenine Dinucleotide Phosphate  (endoplasmic_reticulum)
   Genes: Cyp4f15

133. Unspecific Monooxygenase, EC 1.14.13.-, 1.14.14.1
   Estrone + Proton + Nicotinamide Adenine Dinucleotide Phosphate - Reduced + Oxygen -> 16Alpha-Hydroxyestrone + Water + Nicotinamide Adenine Dinucleotide Phosphate  (endoplasmic_reticulum)
   Genes: Cyp1b1

134. Unspecific Monooxygenase, EC 1.14.13.-, 1.14.14.1
   Estrone + Proton + Nicotinamide Adenine Dinucleotide Phosphate - Reduced + Oxygen -> 16Alpha-Hydroxyestrone + Water + Nicotinamide Adenine Dinucleotide Phosphate  (endoplasmic_reticulum)
   Genes: Cyp4x1

135. Unspecific Monooxygenase, EC 1.14.13.-, 1.14.14.1
   Estrone + Proton + Nicotinamide Adenine Dinucleotide Phosphate - Reduced + Oxygen -> 16Alpha-Hydroxyestrone + Water + Nicotinamide Adenine Dinucleotide Phosphate  (endoplasmic_reticulum)
   Genes: Cyp2e1

136. Unspecific Monooxygenase, EC 1.14.13.-, 1.14.14.1
   Estrone + Proton + Nicotinamide Adenine Dinucleotide Phosphate - Reduced + Oxygen -> 16Alpha-Hydroxyestrone + Water + Nicotinamide Adenine Dinucleotide Phosphate  (endoplasmic_reticulum)
   Genes: Cyp2s1

137. Unspecific Monooxygenase, EC 1.14.13.-, 1.14.14.1
   Estrone + Proton + Nicotinamide Adenine Dinucleotide Phosphate - Reduced + Oxygen -> 16Alpha-Hydroxyestrone + Water + Nicotinamide Adenine Dinucleotide Phosphate  (endoplasmic_reticulum)
   Genes: Cyp4f40

138. Unspecific Monooxygenase, EC 1.14.13.-, 1.14.14.1
   Estrone + Proton + Nicotinamide Adenine Dinucleotide Phosphate - Reduced + Oxygen -> 16Alpha-Hydroxyestrone + Water + Nicotinamide Adenine Dinucleotide Phosphate  (endoplasmic_reticulum)
   Genes: Cyp4f14

139. Unspecific Monooxygenase, EC 1.14.13.-, 1.14.14.1
   Estrone + Proton + Nicotinamide Adenine Dinucleotide Phosphate - Reduced + Oxygen -> 16Alpha-Hydroxyestrone + Water + Nicotinamide Adenine Dinucleotide Phosphate  (endoplasmic_reticulum)
   Genes: Cyp3a25

140. Unspecific Monooxygenase, EC 1.14.13.-, 1.14.14.1
   Estrone + Proton + Nicotinamide Adenine Dinucleotide Phosphate - Reduced + Oxygen -> 16Alpha-Hydroxyestrone + Water + Nicotinamide Adenine Dinucleotide Phosphate  (endoplasmic_reticulum)
   Genes: Cyp3a13

141. Unspecific Monooxygenase, EC 1.14.13.-, 1.14.14.1
   Estrone + Proton + Nicotinamide Adenine Dinucleotide Phosphate - Reduced + Oxygen -> 16Alpha-Hydroxyestrone + Water + Nicotinamide Adenine Dinucleotide Phosphate  (endoplasmic_reticulum)
   Genes: Cyp3a16

142. Unspecific Monooxygenase, EC 1.14.13.-, 1.14.14.1
   Estrone + Proton + Nicotinamide Adenine Dinucleotide Phosphate - Reduced + Oxygen -> 16Alpha-Hydroxyestrone + Water + Nicotinamide Adenine Dinucleotide Phosphate  (endoplasmic_reticulum)
   Genes: Cyp3a44

143. Unspecific Monooxygenase, EC 1.14.13.-, 1.14.14.1
   Estrone + Proton + Nicotinamide Adenine Dinucleotide Phosphate - Reduced + Oxygen -> 16Alpha-Hydroxyestrone + Water + Nicotinamide Adenine Dinucleotide Phosphate  (endoplasmic_reticulum)
   Genes: Cyp3a11

144. Unspecific Monooxygenase, EC 1.14.13.-, 1.14.14.1
   Estrone + Proton + Nicotinamide Adenine Dinucleotide Phosphate - Reduced + Oxygen -> 16Alpha-Hydroxyestrone + Water + Nicotinamide Adenine Dinucleotide Phosphate  (endoplasmic_reticulum)
   Genes: Cyp3a59

145. Unspecific Monooxygenase, EC 1.14.14.1
   Estradiol + Proton + Nicotinamide Adenine Dinucleotide Phosphate - Reduced + Oxygen -> 2-Hydroxyestradiol + Water + Nicotinamide Adenine Dinucleotide Phosphate  (cytoplasm)

146. Peroxidase
   17Beta-Estradiol-3,4-Semiquinone + 2 Water -> Hydrogen Peroxide + 4-Hydroxyestradiol  (lysosome)
   Genes: Mpo

147. Peroxidase (reversible)
   Hydrogen Peroxide + 4-Hydroxyestradiol -> 17Beta-Estradiol-3,4-Semiquinone + 2 Water  (lysosome)
   Genes: Mpo

148. Peroxidase
   17Beta-Estradiol-3,4-Semiquinone + 2 Water -> Hydrogen Peroxide + 4-Hydroxyestradiol  (lysosome)
   Genes: Tpo

149. Peroxidase (reversible)
   Hydrogen Peroxide + 4-Hydroxyestradiol -> 17Beta-Estradiol-3,4-Semiquinone + 2 Water  (lysosome)
   Genes: Tpo

150. Peroxidase
   17Beta-Estradiol-3,4-Semiquinone + 2 Water -> Hydrogen Peroxide + 4-Hydroxyestradiol  (lysosome)
   Genes: Prdx6

151. Peroxidase (reversible)
   Hydrogen Peroxide + 4-Hydroxyestradiol -> 17Beta-Estradiol-3,4-Semiquinone + 2 Water  (lysosome)
   Genes: Prdx6

152. Peroxidase
   17Beta-Estradiol-3,4-Semiquinone + 2 Water -> Hydrogen Peroxide + 4-Hydroxyestradiol  (lysosome)
   Genes: Lpo

153. Peroxidase (reversible)
   Hydrogen Peroxide + 4-Hydroxyestradiol -> 17Beta-Estradiol-3,4-Semiquinone + 2 Water  (lysosome)
   Genes: Lpo

154. Peroxidase
   17Beta-Estradiol-3,4-Semiquinone + 2 Water -> Hydrogen Peroxide + 4-Hydroxyestradiol  (lysosome)
   Genes: Epx

155. Peroxidase (reversible)
   Hydrogen Peroxide + 4-Hydroxyestradiol -> 17Beta-Estradiol-3,4-Semiquinone + 2 Water  (lysosome)
   Genes: Epx

Subsystem: Androgen and estrogen synthesis and metabolism